1496.5909.PATRIC.KEGGprot.bhi (csbl/cdifficile_diet_interactions), a genome-scale metabolic model of an organism or community that the file does not name: subsystems with one or two reactions
The model file names no subsystems; reactions are grouped by the subsystem or pathway that their identifiers have in BiGG, VMH, KEGG or MetaCyc, so a group may be only a fragment of its pathway.
Identifiers like pdc:CDIF630_03291 are KEGG genes, often of other species, which seem to stand in for this genome's matching genes.

Naphthalene degradation
- (2-Naphthyl)methanol + NAD <-> 2-Naphthaldehyde + NADH + H+ in the cytosol. Alcohol:Nad+ Oxidoreductase (EC 1.1.1.1), encoded by pdc:CDIF630_03291 or toc:Toce_0214 or cdc:CD196_2753 or pfu:PF0075 or cdc:CD196_0353.
- 1-Naphthalenemethanol + NAD <-> 1-Naphthaldehyde + NADH + H+ in the cytosol. 1-Hydroxymethylnaphthalene:Nad+ Oxidoreductase (EC 1.1.1.1), encoded by pdc:CDIF630_03291 or toc:Toce_0214 or cdc:CD196_2753 or pfu:PF0075 or cdc:CD196_0353.

C5-Branched dibasic acid metabolism
- Succinyl-CoA + S-Citramalate <-> Succinate + L-Citramalyl-CoA in the cytosol. Succinyl-CoA:citramalate CoA-transferase (EC 2.8.3.7), encoded by cau:Caur_0178.

Carbon fixation pathways in prokaryotes
- L-Malate + Succinyl-CoA <-> Malyl-CoA + Succinate in the cytosol. Succinyl-Coa:Malate Coa-Transferase (EC 2.8.3.-, 2.8.3.22), encoded by cau:Caur_0178.
- Corrinoid + H+ + 5-Methyltetrahydrofolate <-> Methylcorrinoid + Tetrahydrofolate in the cytosol. 5-Methyltetrahydrofolate:Corrinoid Co-Methyltransferase (EC 2.1.1.-, 2.1.1.258, 2.3.1.169), encoded by cdf:CD630_07270.

superpathway of (Kdo)2-lipid A biosynthesis
- D-Ribulose5-phosphate <-> D-Arabinose5-phosphate in the cytosol. D-Arabinose-5-Phosphate Aldose-Ketose-Isomerase (EC 5.3.1.13), encoded by cdc:CD196_3443 or ncb:C0V82_16690 or pdc:CDIF630_03312.

Biosynthesis of vancomycin group antibiotics
- FMN + (S)-4-Hydroxymandelate <-> FMNH2 + 4-Hydroxybenzoylformate in the cytosol. rxn04482, encoded by cdc:CD196_2228 or cdc:CD196_1125.

N-Glycan biosynthesis
- GDP-mannose + Dolichyl phosphate + H+ <-> Dolichyl phosphate D-mannose + GDP in the cytosol. GDPmannose:dolichyl-phosphate O-beta-D-mannosyltransferase (EC 2.4.1.83), encoded by clg:Calag_0379 or hals:D7D81_14135.

nylon-6 oligomer degradation
- N-(6-Aminohexanoyl)-6-aminohexanoate + H2O <-> 2 Epsilcapramine in the cytosol. N-(6-Aminohexanoyl)-6-aminohexanoate amidohydrolase (EC 3.5.1.46), encoded by arr:ARUE_c40930.

Metabolism of xenobiotics by cytochrome P450
- Chloral hydrate + NADH + H+ <-> Trichloroethanol + H2O + NAD in the cytosol. Trichloroethanol:NAD+ oxidoreductase (EC 1.1.1.1), encoded by toc:Toce_0214 or pfu:PF0075.

Retinol metabolism
- Retinol + NAD <-> Retinal + NADH + H+ in the cytosol. Retinol Dehydrogenase (EC 1.1.1.1, 1.1.1.105), encoded by toc:Toce_0214 or pfu:PF0075.

S-methyl-5'-thioadenosine degradation III
- 5-Methylthioadenosine + H2O + H+ <-> 5'-Deoxy-5'-methylthioinosine + NH3 in the cytosol. S-Methyl-5'-Thioadenosine Amidohydrolase (EC 3.5.4.31), encoded by abao:BEQ56_08585 or cdc:CD196_2546 or barc:AOA65_0527 or cdc:CD196_1953 or cdf:CD630_20820.

Sphingolipid metabolism
- Sulfatide + H2O <-> Cerebroside + Sulfate + H+ in the cytosol. Sulfatide sulfohydrolase (EC 3.1.6.1, 3.1.6.8), encoded by vir:X953_15095.
- Cerebroside + 5-acetamido-3,5-dideoxy-D-glycero-beta-D-galacto-non-2-ulopyranosonate <-> GM4 + H2O in the cytosol. Acylneuraminyl hydrolase (EC 3.2.1.18), encoded by tpyo:X956_00875.

Steroid hormone biosynthesis
- Estrone 3-sulfate + H2O -> Estrone + Sulfate + H+ in the cytosol. Estrone 3-sulfate sulfohydrolase (EC 3.1.6.1, 3.1.6.2), encoded by vir:X953_15095.

Fatty acid elongation
- Palmitoyl-CoA + H2O -> Palmitate + CoA + H+ in the cytosol. Palmitoyl-Coa Deacylase (EC 3.1.2.2, 3.1.2.22), encoded by rst:ATY39_10555 or hhy:Halhy_3688.
- Acetyl-CoA + Butyryl-CoA <-> 3-Oxohexanoyl-CoA + CoA in the cytosol. Acetyl-Coa C-Acyltransferase, Putative / 3-Ketoacyl-Coa Thiolase, Putative (EC 2.3.1.16, 2.3.1.9), encoded by cdc:CD196_2517 or cdc:CD196_2758 or cdf:CD630_10590.

pyruvate fermentation to acetate and lactate I
- NAD + CoA + Pyruvate <-> NADH + CO2 + Acetyl-CoA in the cytosol. Pyruvate Dehydrogenase (EC 1.2.1.-, 1.2.1.M10, 1.2.4.1), encoded by cdc:CD196_0669 or lgo:JCM16774_1759 or cdc:CD196_0040 or cdc:CD196_0039 or lhf:JCM16775_0837.

superpathway of cytosolic glycolysis (plants), pyruvate dehydrogenase and TCA cycle
- NAD + CoA + 2-Oxoglutarate <-> NADH + CO2 + Succinyl-CoA in the cytosol. 2-Oxoglutarate dehydrogenase complex (EC 1.2.1.M9, 1.2.4.2, 1.8.1.4), encoded by cdc:CD196_0669 or cdc:CD196_0040.

Caprolactam degradation
- N-Cyclohexylformamide + H+ <-> Cyclohexyl isocyanide + H2O in the cytosol. N-cyclohexylformamide hydro-lyase (EC 4.2.1.103), encoded by sip:N597_07555 or mey:TM49_15320.
- 2-Oxepanone + H2O -> 6-Hydroxyhexanoate + H+ in the cytosol. epsilon-Caprolactone lactonohydrolase (EC 3.1.1.-, 3.1.1.17), encoded by kphy:AOZ06_24390 or lmoi:VV02_16325.

Butirosin and neomycin biosynthesis
- NAD + FMNH2 <-> NADH + FMN + H+ in the cytosol. FMNH2:NAD+ oxidoreductase (EC 1.5.1.-, 1.5.1.29, 1.5.1.39), encoded by bay:RBAM_004110 or mpi:Mpet_2012 or fpa:FPR_06350.
- NADPH + FMN + H+ <-> NADP + FMNH2 in the cytosol. FMN reductase (EC 1.5.1.-, 1.5.1.29, 1.5.1.38), encoded by bay:RBAM_004110 or bmur:ABE28_013650 or mpi:Mpet_2012 or fpa:FPR_06350.

cyanate degradation
- H+ + H2CO3 <-> H2O + CO2 in the cytosol. Carbonic acid hydro-lyase (EC 4.2.1.1), encoded by cdf:CD630_22130 or aza:AZKH_0511.

molybdenum cofactor biosynthesis
- Molybdopterin + ATP <-> 5'-O-{[({[(5aR,8R,9aR)-2-amino-4-oxo-6-sulfanyl-7-sulfido-3,5,5a,8,9a,10-hexahydro-4H-pyrano[3,2-g]pteridin-8-yl]methoxy}phosphinato)oxy]phosphinato}adenosine + PPi in the cytosol. ATP:molybdopterin adenylyltransferase (EC 2.7.7.75), encoded by pdc:CDIF630_01900 or psub:Pelsub_P1356.
- Molybdate + 5'-O-{[({[(5aR,8R,9aR)-2-amino-4-oxo-6-sulfanyl-7-sulfido-3,5,5a,8,9a,10-hexahydro-4H-pyrano[3,2-g]pteridin-8-yl]methoxy}phosphinato)oxy]phosphinato}adenosine + H+ <-> Mo-molybdopterin + H2O + AMP in the cytosol. Adenylyl-Molybdopterin:Molybdate Molybdate Transferase (Amp-Forming) (EC 2.10.1.1), encoded by dde:Dde_3228 or lxl:KDY119_02433 or cdc:CD196_0962 or iva:Isova_2221 or vsh:BSZ05_14525 or aai:AARI_04680.

Biosynthesis of siderophore group nonribosomal peptides
- Isochorismate + H2O <-> 2,3-Dihydroxy-2,3-dihydrobenzoate + Pyruvate in the cytosol. Isochorismate pyruvate-hydrolase (EC 3.3.2.1), encoded by thp:BG95_01290.

trehalose degradation I (low osmolarity)
- H2O + Trehalose 6-phosphate <-> beta-D-Glucose + beta-D-Glucose 6-phosphate in the cytosol. R06113 (EC 3.2.1.122, 3.2.1.93), encoded by pdc:CDIF630_01494 or cdc:CD196_2847 or elp:P12B_c3817 or cdc:CD196_2354 or cdc:CD196_2883 or cdf:CD630_08640.

Xylene degradation
- 2-Hydroxy-5-methyl-cis,cis-muconic semialdehyde + H2O -> 2-Hydroxy-cis-hex-2,4-dienoate + Formate + H+ in the cytosol. 2-Hydroxy-5-methyl-cis,cis-muconic-semialdehyde formylhydrolase (EC 3.7.1.9), encoded by pnp:IJ22_48610.

Biosynthesis of ansamycins
- Aminofructose 6-phosphate + ribose-5-phosphate <-> Iminoerythrose 4-phosphate + Sedoheptulose7-phosphate in the cytosol. 1-deoxy-1-imino-D-erythrose 4-phosphate synthase (EC 2.2.1.1), encoded by rfa:A3L23_04943 or apv:Apar_0129 or cdf:CD630_34590 or cdf:CD630_23220 or cdf:CD630_23210 or cdf:CD630_34600.

Carbon fixation in photosynthetic organisms
- D-fructose-6-phosphate + Glyceraldehyde3-phosphate <-> D-Xylulose5-phosphate + D-Erythrose4-phosphate in the cytosol. Transketolase, Putative (EC 2.2.1.1), encoded by rfa:A3L23_04943 or apv:Apar_0129 or cdf:CD630_34590 or cdf:CD630_23220 or cdf:CD630_23210 or cdf:CD630_34600.
- Glycerone-phosphate + D-Erythrose4-phosphate <-> Sedoheptulose 1,7-bisphosphate in the cytosol. Sedoheptulose 1,7-Bisphosphate D-Glyceraldehyde-3-Phosphate-Lyase (EC 4.1.2.-, 4.1.2.13), encoded by cdc:CD196_2932 or cdc:CD196_0388.

Ether lipid metabolism
- Plasmenylethanolamine + H2O <-> 2-Acyl-1-(1-alkenyl)-sn-glycero-3-phosphate + H+ + Aminoethanol in the cytosol. R07385 (EC 3.1.4.4), encoded by dex:HWD60_04795.

Tropane, piperidine and pyridine alkaloid biosynthesis
- (E)-Cinnamoyl-CoA + PLCT <-> (R)-Phenyllactyl-CoA + H+ + (E)-Cinnamate in the cytosol. (E)-cinnamoyl-CoA:(R)-phenyllactate CoA-transferase (EC 2.8.3.17), encoded by piv:NCTC13079_00074 or cby:CLM_3725.

Biosynthesis of 12-, 14- and 16-membered macrolides
- dTDP-L-mycarose + Demethyllactenocin <-> Demethylmacrocin + dTDP in the cytosol. Dtdp-L-Mycarose:Demethyllactenocin 4'-O-Alpha-Mycarosyltransferase (EC 2.4.1.-), encoded by ag:AAD41824.

enterobacterial common antigen biosynthesis
- Undecaprenylphosphate + UDP-N-acetylglucosamine <-> Undecaprenyl diphospho N-acetyl-glucosamine + UMP in the cytosol. Udp-N-Acetyl-D-Glucosamine:Undecaprenyl-Phosphate N-Acetyl-D-Glucosamine Phosphotransferase (EC 2.7.8.33), encoded by pdc:CDIF630_01367.

vancomycin resistance I
- ATP + D-Alanine + D-Lactate <-> (2R)-2-(D-Alanyloxy)propanoic acid + ADP + Phosphate in the cytosol. D-Alanine:(R)-Lactate Ligase (Adp-Forming) (EC 6.1.2.1), encoded by efa:EF2294.

glycerol degradation V
- Glycerone + Phosphoenolpyruvate -> Pyruvate + Glycerone-phosphate in the cytosol. Phosphoenolpyruvate:glycerone phosphotransferase (EC 2.7.1.121), encoded by alf:CFBP5473_16445 or mant:BHD05_11420 or aua:M673_19535.

Carotenoid biosynthesis
- Lycopene -> gamma-Carotene in the cytosol. Lycopene Beta-Cyclase (EC 5.5.1.19), encoded by ava:Ava_4521.

dTDP-3-acetamido-alpha-D-fucose biosynthesis
- dTDP-3-amino-3,6-dideoxy-alpha-D-galactopyranose + 2-Oxoglutarate <-> TDP-3-keto-6-deoxy--alphaD-galactose + L-Glutamate in the cytosol. Dtdp-3-Amino-3,6-Dideoxy-Alpha-D-Galactopyranose:2-Oxoglutarate Aminotransferase (EC 2.6.1.90), encoded by ag:AAS55722.
- dTDP-4-oxo-6-deoxy-D-glucose <-> TDP-3-keto-6-deoxy--alphaD-galactose in the cytosol. Dtdp-4-Dehydro-6-Deoxy-Alpha-D-Glucopyranose:Dtdp-3-Dehydro-6-Deoxy-Alpha-D-Galactopyranose Isomerase (EC 5.3.2.3), encoded by ag:AAS55720.

Steroid degradation
- 1,4-Androstadiene-3,17-dione + NADH + O2 + H+ -> 9alpha-Hydroxyandrosta-1,4-diene-3,17-dione + H2O + NAD in the cytosol. Androsta-1,4-Diene-3,17-Dione,Nadh:Oxygen Oxidoreductase (9Alpha-Hydroxylating) (EC 1.14.13.142), encoded by gmr:GmarT_59890.

Phosphonate and phosphinate metabolism
- Ciliatine + Pyruvate <-> L-Alanine + Phosphonoacetaldehyde in the cytosol. (2-Aminoethyl)phosphonate:pyruvate aminotransferase (EC 2.6.1.37), encoded by cdc:CD196_0687.
- Phosphonoacetaldehyde + H2O -> Phosphate + H+ + Acetaldehyde in the cytosol. 2-Phosphonoacetaldehyde phosphonohydrolase (EC 3.11.1.1), encoded by cdc:CD196_2693.

acetyl-CoA fermentation to butanoate II
- 3-Hydroxybutanoyl-CoA + NADP <-> NADPH + H+ + Acetoacetyl-CoA in the cytosol. (S)-3-Hydroxybutanoyl-CoA:NADP+ oxidoreductase (EC 1.1.1.157, 1.1.1.36), encoded by cdf:CD630_10580.

Geraniol degradation
- 3-Hydroxy-3-(4-methylpent-3-en-1-yl)glutaryl-CoA <-> 7-Methyl-3-oxo-6-octenoyl-CoA + Acetate in the cytosol. 3-Hydroxy-3-(4-Methylpent-3-En-1-Yl)Glutaryl-Coa Acetate-Lyase (7-Methyl-3-Oxooct-6-Enoyl-Coa-Forming) (EC 4.1.3.26, 4.1.3.4), encoded by cdc:CD196_0747.

Inositol phosphate metabolism
- scyllo-Inositol + NADP <-> 2-Inosose + NADPH + H+ in the cytosol. scyllo-inositol:NADP+ oxidoreductase (EC 1.1.1.-, 1.1.1.371), encoded by cdc:CD196_2699.
- (+)-chiro-inositol + NAD <-> (2R,3R,4S,5S,6R)-2,3,4,5,6-pentahydroxycyclohexanone + NADH + H+ in the cytosol. D-Chiro-Inositol:Nad+ Oxidoreductase (EC 1.1.1.18, 1.1.1.369), encoded by str:Sterm_4008 or phy:AJ81_08215.

Aminoacyl-tRNA biosynthesis
- Glu-tRNA(Gln) + H2O + ATP + L-Glutamine <-> Gln-tRNA(Gln) + ADP + Phosphate + L-Glutamate + H+ in the cytosol. Glu-Trna(Gln):L-Glutamine Amido-Ligase(Adp-Forming) (EC 6.3.5.7), encoded by meth:MBMB1_0186.

Arachidonic acid metabolism
- 15(S)-HPETE + 2 GSH -> 15(S)-HETE + H2O + Oxidized glutathione in the cytosol. Glutathione: 15-HPETE oxidoreductase (EC 1.11.1.9), encoded by hyh:D3Y59_01250.
- 5(S)-HPETE + 2 GSH -> 5-HETE + H2O + Oxidized glutathione in the cytosol. Glutathione: 5-HPETE oxidoreductase (EC 1.11.1.9), encoded by hyh:D3Y59_01250.

citrate lyase activation
- ATP + Dephospho-CoA <-> 2'-(5''-triphosphoribosyl)-3'-dephospho-CoA + Adenine in the cytosol. Atp:3'-Dephospho-Coa 5-Triphosphoribosyltransferase (EC 2.4.2.52, 2.7.8.25), encoded by auh:AWM75_07060.

L-methionine biosynthesis IV (archaea)
- 2 Reduced-ferredoxins + 3 H+ + H2S + L-Aspartate4-semialdehyde <-> 2 Oxidized-ferredoxins + H2O + Homocysteine in the cytosol. rxn41427_c (EC 2.8.1.m), no gene assigned.

L-lysine biosynthesis I
- Pyruvate + L-Aspartate4-semialdehyde -> Dihydrodipicolinate + 2 H2O + H+ in the cytosol. L-Aspartate-4-Semialdehyde Hydro-Lyase (Adding Pyruvate And Cyclizing) (EC 4.2.1.52), no gene assigned.

nitrogen fixation I (ferredoxin)
- 16 H2O + 16 ATP + N2 + 8 Reduced-ferredoxins <-> 16 ADP + 16 Phosphate + 2 NH3 + 6 H+ + H2 + 8 Oxidized-ferredoxins in the cytosol. NITROGENASE-RXN (EC 1.18.6.1), no gene assigned.

iron reduction and absorption
- 2 Fe2+ [extracellular] <-> 2 Fe2+ [cytosol]. RXN-9458.ce, no gene assigned.

ATP biosynthesis
- H2O [extracellular] + ATP [cytosol] + 3 H+ [extracellular] <-> ADP [cytosol] + Phosphate [cytosol] + 4 H+ [cytosol]. Coupling Factors (F0, F1 And Cf1) (EC 3.6.3.14, 7.1.2.2), no gene assigned.

poly(ribitol phosphate) wall teichoic acid biosynthesis I (B. subtilis)
- Undecaprenyl diphospho N-acetyl-glucosamine + UDP-N-acetyl-D-mannosamine <-> N-Acetyl-beta-D-mannosaminyl-1,4-N-acetyl-D- glucosaminyldiphosphoundecaprenol + UDP in the cytosol. Udp-N-Acetyl-D-Mannosamine:N-Acetyl-Beta-D-Glucosaminyldiphosphoundecaprenol Beta-1,4-N-Acetylmannosaminyltransferase (EC 2.4.1.187), no gene assigned.

nitrate reduction I (denitrification)
- Nitrate [extracellular] + Nitrite [extracellular] <-> Nitrate [cytosol] + Nitrite [cytosol]. Trans-Rxn0-239.Cp, no gene assigned.

oleoresin monoterpene volatiles biosynthesis
- Geranyldiphosphate -> PPi + H+ + (-)-beta-Phellandrene in the cytosol. (-)-Beta-Phellandrene Synthase (EC 4.2.3.52), no gene assigned.

4-aminophenol degradation
- H2O + H+ + p-Aminophenol <-> NH3 + Quinol in the cytosol. benzene-1,4-diol synthase (EC 3.5.4.-), no gene assigned.

mevalonate pathway II (archaea)
- H+ + 5-phosphomevalonate -> H2O + CO2 + Isopentenyl phosphate in the cytosol. phosphomevalonate decarboxylase, no gene assigned.